Gut microbiome atlas model msp_0203: Cysteine and methionine metabolism
Organism: Negativibacillus massiliensis (metagenomic species pangenome msp_0203)
33 reactions.
The model file names no subsystems; reactions are grouped by the subsystem or pathway that their identifiers have in BiGG, VMH, KEGG or MetaCyc, so a group may be only a fragment of its pathway.

- Acetyl-CoA + L-Serine → CoA + O-Acetyl-L-serine in the cytosol. serine O-acetyltransferase (EC 2.3.1.30), no gene assigned.
- H2S + O-Acetyl-L-serine → Acetate + H+ + L-Cysteine in the cytosol. O3-Acetyl-L-serine acetate-lyase (adding hydrogen sulfide) (EC 2.5.1.47, 2.5.1.65, 4.2.99.8), no gene assigned.
- L-Cysteine + O-Acetyl-L-homoserine ⇌ Acetate + Cystathionine in the cytosol. O-Acetyl-L-homoserine succinate-lyase (adding cysteine) (EC 2.5.1.49, 4.2.99.9), no gene assigned.
- H2O + L-Cysteine → NH3 + Pyruvate + H2S in the cytosol. L-Cysteine L-homocysteine-lyase (deaminating) (EC 4.1.99.1, 4.4.1.1, 4.4.1.8), no gene assigned.
- H2O + L-Cystine ⇌ NH3 + Pyruvate + Thiocysteine in the cytosol. L-Cystine Lysteine-lyase (deaminating) (EC 4.4.1.1, 4.4.1.8), no gene assigned.
- H2S + O-Acetyl-L-homoserine → Acetate + H+ + Homocysteine in the cytosol. O-Acetyl-L-homoserine acetate-lyase (adding methanethiol) (EC 2.5.1.49, 4.2.99.8, 4.2.99.10), no gene assigned.
- Adenosine + Homocysteine → H2O + S-Adenosyl-homocysteine in the cytosol. S-Adenosyl-L-homocysteine hydrolase (EC 3.3.1.1), no gene assigned.
- H2O + S-Adenosyl-homocysteine ⇌ Adenine + S-Ribosylhomocysteine in the cytosol. S-Adenosyl-L-homocysteine homocysteinylribohydrolase (EC 3.2.2.9), no gene assigned.
- H2O + 5-Methylthioadenosine ⇌ Adenine + 5-Methylthio-D-ribose in the cytosol. Methylthioadenosine methylthioribohydrolase (EC 3.2.2.16, 3.2.2.9), no gene assigned.
- Phosphate + H+ + 5-Methylthioadenosine ⇌ Adenine + methylthioribose-1-phosphate in the cytosol. 5'-Methylthioadenosine:orthophosphate (EC 2.4.2.28), no gene assigned.
- methylthioribose-1-phosphate ⇌ methylthioribulose-1-phosphate in the cytosol. 5-Methylthio-5-deoxy-D-ribose-1-phosphate ketol-isomerase (EC 5.3.1.23), no gene assigned.
- methylthioribulose-1-phosphate → H2O + 2,3-diketo5-methylthio-1-phosphopentane in the cytosol. S-Methyl-5-thio-D-ribulose-1-phosphate hydro-lyase (EC 4.2.1.109), no gene assigned.
- 5-Methyltetrahydrofolate + Homocysteine → L-Methionine + Tetrahydrofolate in the cytosol. 5-Methyltetrahydrofolate:L-homocysteine S-methyltransferase (EC 2.1.1.13, 2.1.1.14), no gene assigned.
- H2O + ATP + L-Methionine ⇌ Phosphate + PPi + S-Adenosyl-L-methionine in the cytosol. ATP:L-methione S-adenosyltransferase (EC 2.5.1.6), no gene assigned.
- S-Adenosyl-L-methionine + H+ → CO2 + S-Adenosylmethioninamine in the cytosol. S-Adenosyl-L-methionine carboxy-lyase (EC 4.1.1.50), no gene assigned.
- Putrescine + S-Adenosylmethioninamine → H+ + 5-Methylthioadenosine + Spermidine in the cytosol. S-Adenosylmethioninamine:putrescine 3-aminopropyltransferase (EC 2.5.1.16), no gene assigned.
- Spermidine + S-Adenosylmethioninamine → H+ + 5-Methylthioadenosine + Spermine in the cytosol. S-Adenosylmethioninamine:putrescine 3-aminopropyltransferase (EC 2.5.1.16, 2.5.1.22), no gene assigned.
- S-Adenosyl-L-methionine + DNA cytosine → S-Adenosyl-homocysteine + H+ + DNA 5-methylcytosine in the cytosol. S-Adenosyl-L-methionine:DNA (cytosine-5-)-methyltransferase (EC 2.1.1.37), no gene assigned.
- H2O + L-Methionine ⇌ NH3 + 2-Oxobutyrate + MTTL in the cytosol. L-Methionine methanethiol-lyase (deaminating) (EC 4.4.1.11), no gene assigned.
- H2S + O-Succinyl-L-homoserine → Succinate + H+ + Homocysteine in the cytosol. O-Succinyl-L-homoserine succinate-lyase (adding cysteine) (EC 2.5.1.48, 4.2.99.9, 2.5.1.-), no gene assigned.
- O2 + L-Cysteine → H+ + 3-Sulfinoalanine in the cytosol. L-Cysteine:oxygen oxidoreductase (EC 1.13.11.20), no gene assigned.
- 2-Oxoglutarate + L-Cysteine ⇌ L-Glutamate + Mercaptopyruvate in the cytosol. L-Cysteine:2-oxoglutarate aminotransferase (EC 2.6.1.3, 2.6.1.1), no gene assigned.
- 2-Oxoglutarate + L-Cysteate ⇌ L-Glutamate + 3-Sulfopyruvate in the cytosol. L-Cysteate:2-oxoglutarate aminotransferase (EC 2.6.1.1), no gene assigned.
- L-Glutamate + 3-Sulfinopyruvate → 2-Oxoglutarate + 3-Sulfinoalanine in the cytosol. 3-Sulfino-L-alanine:2-oxoglutarate aminotransferase (EC 2.6.1.1), no gene assigned.
- NADH + H+ + Mercaptopyruvate → NAD + 3-Mercaptolactate in the cytosol. 3-Mercaptolactate:NAD+ oxidoreductase (EC 1.1.1.27), no gene assigned.
- Sulfite + Mercaptopyruvate → Pyruvate + H+ + H2S2O3 in the cytosol. 3-Mercaptopyruvate:cyanide sulfurtransferase (EC 2.8.1.2), no gene assigned.
- H2S2O3 + O-Acetyl-L-homoserine + trdrd → Acetate + Sulfite + Homocysteine + trdox in the cytosol. O-Acetyl-L-homoserine acetate-lyase (adding methanethiol) (EC 2.5.1.49), no gene assigned.
- L-Serine ⇌ H2O + Dehydroalanine in the cytosol. L-Serine hydro-lyase (deaminating) (EC 4.3.1.17), no gene assigned.
- Acetyl-CoA + L-Homoserine → CoA + O-Acetyl-L-homoserine in the cytosol. Acetyl-CoA:L-homoserine O-acetyltransferase (EC 2.3.1.31), no gene assigned.
- Succinyl-CoA + L-Homoserine → CoA + O-Succinyl-L-homoserine in the cytosol. Succinyl-CoA:L-homoserine O-succinyltransferase (EC 2.3.1.46), no gene assigned.
- H2O + O-Succinyl-L-homoserine → NH3 + Succinate + H+ + 2-Oxobutyrate in the cytosol. O-Succinyl-L-homoserine succinate-lyase (adding cysteine) (EC 2.5.1.48, 4.2.99.9), no gene assigned.
- L-Methionine S-oxide + trdrd → H2O + L-Methionine + trdox in the cytosol. L-methionine:oxidized-thioredoxin S-oxidoreductase (EC 1.8.4.13, 1.8.4.14), no gene assigned.
- H2O + L-Cysteate → NH3 + Pyruvate + Sulfite in the cytosol. L-cysteate bisulfite-lyase (deaminating) (EC 4.4.1.25), no gene assigned.